One subsystem of ecoli_k12_genome (kshitijtandon/fisabio-gapseq-workshop), a genome-scale metabolic model of an organism or community that the file does not name: 3 reactions and 2 genes.

1. Uroporphyrinogen-III carboxy-lyase, EC 4.1.1.37
   4 H+ + UroporphyrinogenIII => 4 CO2 + CoproporphyrinogenIII  (cytosol)
   Genes: NP_418425.1

2. Uroporphyrinogen I carboxy-lyase, EC 4.1.1.37
   4 H+ + UroporphyrinogenI => 4 CO2 + CoproporphyrinogenI  (cytosol)
   Genes: NP_418425.1

3. coproporphyrin ferrochelatase, EC 4.99.1.9
   Fe2+ + Coproporphyrin III => 2 H+ + Fe-coproporphyrin III  (cytosol)
   Genes: NP_415008.1

Genes: NP_418425.1, NP_415008.1

Subsystem: heme b biosynthesis IV (Gram-positive bacteria)